A KEGG organism pathway
Organism: Escherichia coli BL21-Gold(DE3)pLysS AG (Prokaryotes > Bacteria > Enterobacteria > Escherichia)
Derived from the reference map by orthology, which does not show that the pathway is active here.

Reaction sequence 1
Step 1: Ascorbate => L-Ascorbate 6-phosphate. Protein N(pi)-phospho-L-histidine + Ascorbate <=> Protein histidine + L-Ascorbate 6-phosphate (R07671, EC 2.7.1.194). Catalysed by ascorbate PTS system EIIA or EIIAB component: ECBD_3839; ascorbate PTS system EIIB component: ECBD_3840; ascorbate PTS system EIIC component: ECBD_3841.
Step 2: L-Ascorbate 6-phosphate => 3-Dehydro-L-gulonate 6-phosphate. L-Ascorbate 6-phosphate + H2O <=> 3-Dehydro-L-gulonate 6-phosphate (R07677, EC 3.1.1.-). Catalysed by L-ascorbate 6-phosphate lactonase: ECBD_3842.
Step 3: 3-Dehydro-L-gulonate 6-phosphate => L-Xylulose 5-phosphate. 3-Dehydro-L-gulonate 6-phosphate + H+ <=> L-Xylulose 5-phosphate + CO2 (R07125, EC 4.1.1.85). Catalysed by 3-dehydro-L-gulonate-6-phosphate decarboxylase: ECBD_0153, ECBD_3838.
Step 4: L-Xylulose 5-phosphate => L-Ribulose 5-phosphate. L-Ribulose 5-phosphate <=> L-Xylulose 5-phosphate (R03244, EC 5.1.3.22). Catalysed by L-ribulose-5-phosphate 3-epimerase: ECBD_0152, ECBD_3837.
Step 5: L-Ribulose 5-phosphate <=> D-Xylulose 5-phosphate (R05850, EC 5.1.3.4). Catalysed by L-ribulose-5-phosphate 4-epimerase: ECBD_0151, ECBD_3556, ECBD_3836.

Further reactions
* UDP-glucose => UDP-glucuronate. UDP-glucose + H2O + 2 NAD+ <=> UDP-glucuronate + 2 NADH + 2 H+ (R00286, EC 1.1.1.22). Catalysed by UDPglucose 6-dehydrogenase: ECBD_1631.
* beta-D-Glucuronoside => D-Glucuronate. H2O + beta-D-Glucuronoside <=> D-Glucuronate + Alcohol (R01478, EC 3.2.1.31). Catalysed by beta-glucuronidase: ECBD_2028.
* D-Glucarate <=> 5-Dehydro-4-deoxy-D-glucarate. D-Glucarate <=> 5-Dehydro-4-deoxy-D-glucarate + H2O (R02752, EC 4.2.1.40). Catalysed by glucarate dehydratase: ECBD_0942.
* 5-Dehydro-4-deoxy-D-glucarate <=> 2-Hydroxy-3-oxopropanoate + Pyruvate. 5-Dehydro-4-deoxy-D-glucarate <=> Pyruvate + 2-Hydroxy-3-oxopropanoate (R02754, EC 4.1.2.20). Catalysed by 2-dehydro-3-deoxyglucarate aldolase: ECBD_0616.
* 2-Hydroxy-3-oxopropanoate + Pyruvate <=> 2-Dehydro-3-deoxy-D-glucarate (R03277, EC 4.1.2.20). Catalysed by 2-dehydro-3-deoxyglucarate aldolase: ECBD_0616.
* D-Glucarate <=> 2-Dehydro-3-deoxy-D-glucarate. D-Glucarate <=> 2-Dehydro-3-deoxy-D-glucarate + H2O (R08056, EC 4.2.1.40). Catalysed by glucarate dehydratase: ECBD_0942.
* L-Galactonate => D-Tagaturonate. L-Galactonate + NAD+ <=> D-Tagaturonate + NADH + H+ (R12146, EC 1.1.1.414). Catalysed by L-galactonate 5-dehydrogenase: ECBD_3661.
* 3-Dehydro-L-gulonate <=> (4R,5S)-4,5,6-Trihydroxy-2,3-dioxohexanoate. 3-Dehydro-L-gulonate + NAD+ <=> (4R,5S)-4,5,6-Trihydroxy-2,3-dioxohexanoate + NADH + H+ (R02637, EC 1.1.1.130). Catalysed by 3-dehydro-L-gulonate 2-dehydrogenase: ECBD_0159.
* 3-Dehydro-L-gulonate <=> (4R,5S)-4,5,6-Trihydroxy-2,3-dioxohexanoate. 3-Dehydro-L-gulonate + NADP+ <=> (4R,5S)-4,5,6-Trihydroxy-2,3-dioxohexanoate + NADPH + H+ (R02639, EC 1.1.1.130). Catalysed by 3-dehydro-L-gulonate 2-dehydrogenase: ECBD_0159.
* D-Galactarate <=> 5-Dehydro-4-deoxy-D-glucarate. D-Galactarate <=> 5-Dehydro-4-deoxy-D-glucarate + H2O (R05608, EC 4.2.1.42). Catalysed by galactarate dehydratase: ECBD_0614.
* 3-Dehydro-L-gulonate => 3-Dehydro-L-gulonate 6-phosphate. 3-Dehydro-L-gulonate + ATP <=> 3-Dehydro-L-gulonate 6-phosphate + ADP (R07127, EC 2.7.1.53). Catalysed by L-xylulokinase: ECBD_0154.

Name of this pathway: Ascorbate and aldarate metabolism - Escherichia coli BL21-Gold(DE3)pLysS AG
KEGG pathway ebd00053
Class: Metabolism > Carbohydrate metabolism

Modules complete in this genome
* Ascorbate degradation, ascorbate => D-xylulose-5P (M00550)
